One subsystem of filtered-Reactions.tbl (DriesClose/Validation-PaRMMoSaHN), a genome-scale metabolic model of an organism or community that the file does not name: 45 reactions and 6 genes.

1. Dodecanoyl-[acyl-carrier protein]:malonyl-CoA C-acyltransferase(decarboxylating, oxoacyl- and enoyl-reducing), EC 1.3.1.9
   H+ + NADH + (2E)-Dodecenoyl-[acp] → NAD + Dodecanoyl-ACP  (cytosol)
   Genes: MAHDIM_03195 or MAHDIM_04390
   KEGG R04724; MetaNetX MNXR109080

2. dodecanoyl-[acyl-carrier-protein]:malonyl-[acyl-carrier-protein] C-acyltransferase (decarboxylating), EC 2.3.1.180
   H+ + Dodecanoyl-ACP + Malonyl-acyl-carrierprotein- → CO2 + 3-oxotetradecanoyl-acp + ACP  (cytosol)
   Genes: MAHDIM_04390 or MAHDIM_04605 or MAHDIM_04625
   KEGG R04726; MetaNetX MNXR109082

3. (3R)-3-Hydroxybutanoyl-[acyl-carrier-protein] hydro-lyase, EC 4.2.1.59, 4.2.1.58, 4.2.1.60, 4.2.1.61
   (R)-3-Hydroxybutanoyl-[acyl-carrier protein] → H2O + But-2-enoyl-[acyl-carrier protein]  (cytosol)
   Genes: MAHDIM_03190 or MAHDIM_04635
   KEGG R04428; MetaNetX MNXR94886

4. Butyryl-[acyl-carrier protein]:malonyl-CoA C-acyltransferase(decarboxylating, oxoacyl- and enoyl-reducing), EC 1.3.1.9
   H+ + NADH + But-2-enoyl-[acyl-carrier protein] → NAD + Butyryl-ACP  (cytosol)
   Genes: MAHDIM_03195 or MAHDIM_04390
   KEGG R04429; MetaNetX MNXR108883

5. butyryl-[acyl-carrier protein]:malonyl-[acyl-carrier-protein] C-acyltransferase (decarboxylating), EC 2.3.1.180
   H+ + Butyryl-ACP + Malonyl-acyl-carrierprotein- → CO2 + 3-Oxohexanoyl-[acp] + ACP  (cytosol)
   Genes: MAHDIM_04390 or MAHDIM_04605 or MAHDIM_04625
   KEGG R04952; MetaNetX MNXR109245

6. 3-hydroxyacyl-[acyl-carrier-protein] dehydratase (n-C4:0), EC 4.2.1.59, 4.2.1.58, 4.2.1.60, 4.2.1.61
   (R)-3-Hydroxyacyl-[acyl-carrier protein] ⇌ H2O + But-2-enoyl-[acyl-carrier protein]  (cytosol)
   Genes: MAHDIM_03190 or MAHDIM_04635

7. (3R)-3-Hydroxybutanoyl-[acyl-carrier-protein] hydro-lyase, EC 4.2.1.59, 4.2.1.58, 4.2.1.60, 4.2.1.61
   D-3-Hydroxyhexanoyl-[acp] ⇌ H2O + (2E)-Hexenoyl-[acp]  (cytosol)
   Genes: MAHDIM_03190 or MAHDIM_04390 or MAHDIM_04635
   KEGG R04954; MetaNetX MNXR94887

8. Hexanoyl-[acyl-carrier protein]:malonyl-CoA C-acyltransferase(decarboxylating, oxoacyl- and enoyl-reducing), EC 1.3.1.9
   H+ + NADH + (2E)-Hexenoyl-[acp] → NAD + Hexanoyl-ACP  (cytosol)
   Genes: MAHDIM_03195 or MAHDIM_04390
   KEGG R04955; MetaNetX MNXR109246

9. hexanoyl-[acyl-carrier protein]:malonyl-[acyl-carrier-protein] C-acyltransferase (decarboxylating), EC 2.3.1.180
   H+ + Hexanoyl-ACP + Malonyl-acyl-carrierprotein- → CO2 + 3-oxooctanoyl-acp + ACP  (cytosol)
   Genes: MAHDIM_04390 or MAHDIM_04605 or MAHDIM_04625
   KEGG R04957; MetaNetX MNXR109248

10. (3R)-3-Hydroxypalmitoyl-[acyl-carrier-protein] hydro-lyase, EC 4.2.1.59, 4.2.1.58, 4.2.1.60, 4.2.1.61
   R-3-hydroxypalmitoyl-acyl-carrierprotein- ⇌ H2O + (2E)-Hexadecenoyl-[acp]  (cytosol)
   Genes: MAHDIM_03190 or MAHDIM_04390 or MAHDIM_04635
   KEGG R04544; MetaNetX MNXR94881

11. Hexadecanoyl-[acyl-carrier protein]:malonyl-CoA C-acyltransferase(decarboxylating, oxoacyl- and enoyl-reducing), EC 1.3.1.9
   H+ + NADH + (2E)-Hexadecenoyl-[acp] → NAD + hexadecanoyl-acp  (cytosol)
   Genes: MAHDIM_03195 or MAHDIM_04390
   KEGG R04969; MetaNetX MNXR109258

12. trans hexadecenoyl-[acp] reductase, EC 1.3.1.9
   H+ + NADH + (2E)-Hexadecenoyl-[acp] → NAD + Palmitoyl-ACP  (cytosol)
   Genes: MAHDIM_03195

13. 3-oxoacyl-[acyl-carrier-protein] synthase (n-C18:0), EC 2.3.1.179, 2.3.1.41
   H+ + Malonyl-acyl-carrierprotein- + Palmitoyl-ACP → CO2 + ACP + 3-Oxooctadecanoyl-[acyl-carrier protein]  (cytosol)
   Genes: MAHDIM_04625

14. (3R)-3-Hydroxybutanoyl-[acyl-carrier-protein] hydro-lyase, EC 4.2.1.59, 4.2.1.58, 4.2.1.60, 4.2.1.61
   (R)-3-Hydroxydecanoyl-[acyl-carrier protein] ⇌ H2O + (2E)-Decenoyl-[acp]  (cytosol)
   Genes: MAHDIM_03190 or MAHDIM_04390 or MAHDIM_04635
   KEGG R04535; MetaNetX MNXR94876

15. Decanoyl-[acyl-carrier protein]:malonyl-CoA C-acyltransferase(decarboxylating, oxoacyl- and enoyl-reducing), EC 1.3.1.9
   H+ + NADH + (2E)-Decenoyl-[acp] → NAD + Decanoyl-ACP  (cytosol)
   Genes: MAHDIM_03195 or MAHDIM_04390
   KEGG R04961; MetaNetX MNXR109252

16. Decanoyl-[acyl-carrier protein]:malonyl-[acyl-carrier-protein] C-acyltransferase (decarboxylating), EC 2.3.1.180
   H+ + Decanoyl-ACP + Malonyl-acyl-carrierprotein- → CO2 + 3-oxododecanoyl-acp + ACP  (cytosol)
   Genes: MAHDIM_04390 or MAHDIM_04605 or MAHDIM_04625
   KEGG R04963; MetaNetX MNXR109254

17. (3R)-3-Hydroxybutanoyl-[acyl-carrier-protein] hydro-lyase, EC 4.2.1.59, 4.2.1.58, 4.2.1.60, 4.2.1.61
   (R)-3-Hydroxyoctanoyl-[acyl-carrier protein] → H2O + (2E)-Octenoyl-[acp]  (cytosol)
   Genes: MAHDIM_03190 or MAHDIM_04390 or MAHDIM_04635
   KEGG R04537; MetaNetX MNXR94888

18. Octanoyl-[acyl-carrier protein]:malonyl-CoA C-acyltransferase(decarboxylating, oxoacyl- and enoyl-reducing), EC 1.3.1.9
   H+ + NADH + (2E)-Octenoyl-[acp] → NAD + Octanoyl-ACP  (cytosol)
   Genes: MAHDIM_03195 or MAHDIM_04390
   KEGG R04958; MetaNetX MNXR109249

19. Octanoyl-[acyl-carrier protein]:malonyl-[acyl-carrier-protein] C-acyltransferase (decarboxylating), EC 2.3.1.180
   H+ + Octanoyl-ACP + Malonyl-acyl-carrierprotein- → CO2 + 3-oxodecanoyl-acp + ACP  (cytosol)
   Genes: MAHDIM_04390 or MAHDIM_04605 or MAHDIM_04625
   KEGG R04960; MetaNetX MNXR109251

20. (3R)-3-Hydroxypalmitoyl-[acyl-carrier-protein] hydro-lyase, EC 4.2.1.59, 4.2.1.58, 4.2.1.60, 4.2.1.61
   HMA ⇌ H2O + (2E)-Tetradecenoyl-[acp]  (cytosol)
   Genes: MAHDIM_03190 or MAHDIM_04390 or MAHDIM_04635
   KEGG R04568; MetaNetX MNXR94879

21. Tetradecanoyl-[acyl-carrier protein]:malonyl-CoA C-acyltransferase(decarboxylating, oxoacyl- and enoyl-reducing), EC 1.3.1.9
   H+ + NADH + (2E)-Tetradecenoyl-[acp] → NAD + Myristoyl-ACP  (cytosol)
   Genes: MAHDIM_03195 or MAHDIM_04390
   KEGG R04966; MetaNetX MNXR109255

22. Tetradecanoyl-[acyl-carrier protein]:malonyl-[acyl-carrier-protein] C-acyltransferase (decarboxylating), EC 2.3.1.180
   H+ + Myristoyl-ACP + Malonyl-acyl-carrierprotein- → CO2 + 3-oxohexadecanoyl-acp + ACP  (cytosol)
   Genes: MAHDIM_04390 or MAHDIM_04605 or MAHDIM_04625
   KEGG R04968; MetaNetX MNXR109257

23. acyl-[acyl-carrier-protein]:NAD+ oxidoreductase, EC 1.3.1.9
   H+ + NADH + trans-2,3-Dehydroacyl-[acyl-carrier protein] → NAD + Acyl-[acyl-carrier protein]  (cytosol)
   Genes: MAHDIM_03195
   KEGG R01403; MetaNetX MNXR106970

24. (3R)-3-Hydroxypalmitoyl-[acyl-carrier protein] hydro-lyase, EC 4.2.1.59, 4.2.1.58, 4.2.1.60, 4.2.1.61
   R-3-hydroxypalmitoyl-acyl-carrierprotein- ⇌ H2O + 2-Hexadecenoyl-[acyl-carrier protein]  (cytosol)
   Genes: MAHDIM_03190 or MAHDIM_04635

25. rxn07579, EC 1.3.1.9
   H+ + NADH + (2E)-Octadecenoyl-[acp] → NAD + Stearoyl-[acyl-carrier protein]  (cytosol)
   Genes: MAHDIM_03195
   KEGG R07765; MetaNetX MNXR111353

26. 3-hydroxyacyl-[acyl-carrier-protein] dehydratase (n-C12:1), EC 4.2.1.59, 4.2.1.58, 4.2.1.60, 4.2.1.61
   (R)-3-hydroxy-cis-dodec-5-enoyl-[acyl-carrier protein] → H2O + trans-3-cis-5-dodecenoyl-[acyl-carrier protein]  (cytosol)
   Genes: MAHDIM_03190 or MAHDIM_04635

27. enoyl-[acyl-carrier-protein] reductase (NADH) (n-C12:1), EC 1.3.1.9
   H+ + NADH + trans-3-cis-5-dodecenoyl-[acyl-carrier protein] ⇌ NAD + cis-dodec-5-enoyl-[acyl-carrier protein]  (cytosol)
   Genes: MAHDIM_03195

28. 3-oxoacyl-[acyl-carrier-protein] synthase (n-C14:1), EC 2.3.1.179, 2.3.1.41
   H+ + Malonyl-acyl-carrierprotein- + cis-dodec-5-enoyl-[acyl-carrier protein] → CO2 + ACP + 3-oxo-cis-myristol-7-eoyl-[acyl-carrier protein]  (cytosol)
   Genes: MAHDIM_04625

29. 3-hydroxyacyl-[acyl-carrier-protein] dehydratase (n-C14:1), EC 4.2.1.59, 4.2.1.58, 4.2.1.60, 4.2.1.61
   (R)-3-hydroxy-cis-myristol-7-eoyl-[acyl-carrier protein] → H2O + trans-3-cis-7-myristoleoyl-[acyl-carrier protein]  (cytosol)
   Genes: MAHDIM_03190 or MAHDIM_04635

30. enoyl-[acyl-carrier-protein] reductase (NADH) (n-C14:1), EC 1.3.1.9
   H+ + NADH + trans-3-cis-7-myristoleoyl-[acyl-carrier protein] ⇌ NAD + Tetradecenoyl-ACP  (cytosol)
   Genes: MAHDIM_03195

31. 3-oxoacyl-[acyl-carrier-protein] synthase (n-C16:1), EC 2.3.1.179, 2.3.1.41
   H+ + Malonyl-acyl-carrierprotein- + Tetradecenoyl-ACP → CO2 + ACP + 3-oxo-cis-palm-9-eoyl-[acyl-carrier protein]  (cytosol)
   Genes: MAHDIM_04625

32. 3-hydroxyacyl-[acyl-carrier-protein] dehydratase (n-C16:1), EC 4.2.1.59, 4.2.1.58, 4.2.1.60, 4.2.1.61
   (R)-3-hydroxy-cis-palm-9-eoyl-[acyl-carrier protein] → H2O + trans-3-cis-9-palmitoleoyl-[acyl-carrier protein]  (cytosol)
   Genes: MAHDIM_03190 or MAHDIM_04635

33. enoyl-[acyl-carrier-protein] reductase (NADH) (n-C16:1), EC 1.3.1.9
   H+ + NADH + trans-3-cis-9-palmitoleoyl-[acyl-carrier protein] ⇌ NAD + Hexadecenoyl-ACP  (cytosol)
   Genes: MAHDIM_03195

34. 3-oxoacyl-[acyl-carrier-protein] synthase (n-C18:1), EC 2.3.1.179, 2.3.1.41
   H+ + Malonyl-acyl-carrierprotein- + Hexadecenoyl-ACP → CO2 + ACP + 3-oxo-cis-vacc-11-enoyl-[acyl-carrier protein]  (cytosol)
   Genes: MAHDIM_04625

35. 3-hydroxyacyl-[acyl-carrier-protein] dehydratase (n-C18:0), EC 4.2.1.59, 4.2.1.58, 4.2.1.60, 4.2.1.61
   R-3-Hydroxyoctadecanoyl-acyl-carrierprotein- → H2O + trans-octadec-2-enoyl-[acyl-carrier protein]  (cytosol)
   Genes: MAHDIM_03190 or MAHDIM_04635
   KEGG R07764; MetaNetX MNXR94883

36. 3-hydroxyacyl-[acyl-carrier-protein] dehydratase (n-C18:1), EC 4.2.1.59, 4.2.1.58, 4.2.1.60, 4.2.1.61
   (R)-3-hydroxy-cis-vacc-11-enoyl-[acyl-carrier protein] → H2O + trans-3-cis-11-vacceoyl-[acyl-carrier protein]  (cytosol)
   Genes: MAHDIM_03190 or MAHDIM_04635

37. enoyl-[acyl-carrier-protein] reductase (NADH) (n-C18:1), EC 1.3.1.9
   H+ + NADH + trans-3-cis-11-vacceoyl-[acyl-carrier protein] ⇌ NAD + Octadecenoyl-ACP  (cytosol)
   Genes: MAHDIM_03195

38. 3-oxoacyl-[acyl-carrier-protein] synthase (n-C12:1), EC 2.3.1.179, 2.3.1.41
   H+ + Malonyl-acyl-carrierprotein- + cis-dec-3-enoyl-[acyl-carrier protein] → CO2 + ACP + 3-oxo-cis-dodec-5-enoyl-[acyl-carrier protein]  (cytosol)
   Genes: MAHDIM_04625

39. b-ketoacyl synthetase (Iso-C14:0), EC 2.3.1.179, 2.3.1.41
   12 H+ + 8 NADPH + 4 Malonyl-acyl-carrierprotein- + Iso-C6:0 ACP → 4 H2O + 4 CO2 + 8 NADP + 4 ACP + Iso-C14:0 ACP  (cytosol)
   Genes: MAHDIM_04625

40. b-ketoacyl synthetase (Iso-C15:0), EC 2.3.1.179, 2.3.1.41
   12 H+ + 8 NADPH + 4 Malonyl-acyl-carrierprotein- + Iso-C7:0 ACP → 4 H2O + 4 CO2 + 8 NADP + 4 ACP + iso-C15:0 ACP  (cytosol)
   Genes: MAHDIM_04625

41. b-ketoacyl synthetase (C15:0), EC 2.3.1.179, 2.3.1.41
   15 H+ + 10 NADPH + 5 Malonyl-acyl-carrierprotein- + Fatty Acid (n-C5:0 ACP) → 5 H2O + 5 CO2 + 10 NADP + 5 ACP + pentadecanoyl-ACP (n-C15:0ACP)  (cytosol)
   Genes: MAHDIM_04625

42. b-ketoacyl synthetase (Iso-C16:0), EC 2.3.1.179, 2.3.1.41
   15 H+ + 10 NADPH + 5 Malonyl-acyl-carrierprotein- + Iso-C6:0 ACP → 5 H2O + 5 CO2 + 10 NADP + 5 ACP + Iso-C16:0 ACP  (cytosol)
   Genes: MAHDIM_04625

43. b-ketoacyl synthetase (C17:0), EC 2.3.1.179, 2.3.1.41
   18 H+ + 12 NADPH + 6 Malonyl-acyl-carrierprotein- + Fatty Acid (n-C5:0 ACP) → 6 H2O + 6 CO2 + 12 NADP + 6 ACP + heptadecanoyl-ACP (n-C17:0ACP)  (cytosol)
   Genes: MAHDIM_04625

44. MALONYL-ACPDECARBOX-RXN, EC 2.3.1.179, 2.3.1.41
   H+ + Malonyl-acyl-carrierprotein- → CO2 + Acetyl-ACP  (cytosol)
   Genes: MAHDIM_04625

45. Acyl-[acyl-carrier-protein]:malonyl-[acyl-carrier-protein] C-acyltransferase (decarboxylating), EC 2.3.1.180
   H+ + Malonyl-acyl-carrierprotein- + Acetyl-ACP → CO2 + Acetoacetyl-ACP + ACP  (cytosol)
   Genes: MAHDIM_04390 or MAHDIM_04605 or MAHDIM_04625
   KEGG R04355; MetaNetX MNXR100912

Subsystem: (5Z)-dodecenoate biosynthesis I